One subsystem of iCHO1766 (KontoravdiLab/Bilevel-strain-design), a genome-scale metabolic model of an organism or community that the file does not name: 15 reactions and 23 genes.

reaction | equation | compartment | EC | gene rule | PMID
Aminobutyraldehyde dehydrogenase (mitochondrial) | H2O + NAD(1-) + 4-Aminobutanal → 2 H+ + NADH(2-) + 4-Aminobutanoate, GABA | mitochondrion | 1.2.1.-, 1.2.1.19, 1.2.1.3 | 100772225 | -
aspartate 1-decarboxylase | H+ + L-aspartate(1-) → CO2 + beta-alanine | cytosol | 4.1.1.11, 4.1.1.15 | (100765882) or (100757642) | -
carnosine synthase | ATP(4-) + L-histidine + beta-alanine → H+ + ADP(3-) + phosphate + carnosine | cytosol | - | 100765077 | -
Nalpha-(beta-alanyl)-L-histidine hydrolase IR | H2O + carnosine → L-histidine + beta-alanine | cytosol | - | (100760626) or (100761203) | -
L-Histidine:beta-alanine ligase (AMP-forming) Alanine and aspartate metabolism / Histidine metabolism / beta-Alanine metabolism EC:6.3.2.11 | ATP(4-) + L-histidine + beta-alanine → H+ + AMP(2-) + Diphosphate(3-) + carnosine | cytosol | - | - | -
beta-Aminopropion aldehyde:NAD+ oxidoreductase (m) | H2O + NAD(1-) + beta-Aminopropion aldehyde → 2 H+ + NADH(2-) + beta-alanine | mitochondrion | - | (100772225) or (100765516) | -
3-Aminopropanoate:2-oxoglutarate aminotransferase (m) | 2-Oxoglutarate + beta-alanine ⇌ L-glutamate(1-) + 3-oxopropanoate | mitochondrion | 2.6.1.19, 2.6.1.55 | 100765485 | -
Propenoyl-CoA hydrolase (m) | H2O + acryloyl-CoA(4-) → 3-hydroxypropanoyl-CoA(4-) | mitochondrion | 4.2.1.116, 4.2.1.17 | - | -
3-hydroxyisobutyryl-Coenzyme A hydrolase (mitochondrial) | H2O + 3-hydroxypropanoyl-CoA(4-) → H+ + CoA + 3-hydroxypropionate | mitochondrion | 3.1.2.4 | 100759780 | -
Propenoyl-CoA hydrolase (x) | H2O + acryloyl-CoA(4-) → 3-hydroxypropanoyl-CoA(4-) | peroxisome | 4.2.1.116, 4.2.1.17 | (100754698) or (103161104) or (100768055) | -
alpha-Aminobutyryl histidine hydrolase Urea cycle and metabolism of amino groups EC:3.4.13.3 | H2O + Homocarnosine → 4-Aminobutanoate, GABA + L-histidine | cytosol | 3.4.13.18, 3.4.13.20, 3.4.13.3 | 100761203 | -
Spermidine:(acceptor) oxidoreductase | O2 + H2O + Spermidine → Hydrogen peroxide + 4-Aminobutanal + trimethylenediaminium | cytosol | - | 100763379 | -
1,3-Diaminopropane:oxygen oxidoreductase (deaminating) | O2 + H2O + trimethylenediaminium → Ammonium + Hydrogen peroxide + beta-Aminopropion aldehyde | cytosol | - | (100762926) or (100771382) or (100762635) or (100763954) | -
beta-Aminopropion aldehyde:NAD+ oxidoreductase | NAD(1-) + H2O + beta-Aminopropion aldehyde → 2 H+ + NADH(2-) + beta-alanine | cytosol | - | (100757658) or (100756509) or (100758951) or (100765516) | -
Aminobutyraldehyde dehydrogenase | NAD(1-) + H2O + 4-Aminobutanal → 2 H+ + NADH(2-) + 4-Aminobutanoate, GABA | cytosol | 1.2.1.-, 1.2.1.19, 1.2.1.3 | (100758951) or (100761706) or (100768367) or (100768654) | -

Subsystem: BETA-ALANINE METABOLISM